AGORA2 Enterococcus faecalis UAA409: Fatty acid oxidation
Organism: Enterococcus faecalis UAA409
3 reactions and 5 genes.

1. Acetyl Coenzyme A Carboxylase (ACCOAC), EC 6.4.1.2
   Acetyl-CoA + ATP + Bicarbonate => ADP + H+ + Malonyl-CoA + phosphate  (cytosol)
   Genes: UIU_RS17570

2. Malonyl Coenzyme A-Acp Transacylase (MCOATA), EC 2.3.1.85
   acyl carrier protein + Malonyl-CoA <=> CoA + Malonyl-[acyl-carrier protein]  (cytosol)
   Genes: UIU_RS15080

3. Acetyl Coenzyme A Acp Transacylase (ACOATA), EC 2.3.1.38
   acyl carrier protein + Acetyl-CoA <=> Acetyl-ACP + CoA  (cytosol)
   Genes: UIU_RS15095 and (UIU_RS15070 or UIU_RS16155)